One subsystem of filtered-Reactions.tbl (DriesClose/Validation-PaRMMoSaHN), a genome-scale metabolic model of an organism or community that the file does not name: 16 reactions and 10 genes.

1. D-fructose-1,6-bisphosphate D-glyceraldehyde-3-phosphate-lyase (glycerone-phosphate-forming), EC 4.1.2.13, 4.1.2.7
   D-fructose-1,6-bisphosphate <=> Glycerone-phosphate + Glyceraldehyde3-phosphate  (cytosol)
   Genes: EGBHEG_00765 or EGBHEG_16535

2. D-glyceraldehyde-3-phosphate aldose-ketose-isomerase, EC 5.3.1.1
   Glyceraldehyde3-phosphate <=> Glycerone-phosphate  (cytosol)
   Genes: EGBHEG_07860 or EGBHEG_25940

3. Sedoheptulose 1,7-bisphosphate D-glyceraldehyde-3-phosphate-lyase, EC 4.1.2.13, 4.1.2.7
   Sedoheptulose 1,7-bisphosphate <=> Glycerone-phosphate + D-Erythrose4-phosphate  (cytosol)
   Genes: EGBHEG_00765 or EGBHEG_16535

4. D-Fructose 1-phosphate D-glyceraldehyde-3-phosphate-lyase, EC 4.1.2.13, 4.1.2.7
   D-fructose-1-phosphate <=> Glycerone-phosphate + D-Glyceraldehyde  (cytosol)
   Genes: EGBHEG_00765 or EGBHEG_16535

5. beta-D-fructose-1,6-bisphosphate D-glyceraldehyde-3-phosphate-lyase (glycerone-phosphate-forming), EC 4.1.2.13, 4.1.2.7
   1,6-di-O-phosphonato-beta-D-fructofuranose <=> Glycerone-phosphate + Glyceraldehyde3-phosphate  (cytosol)
   Genes: EGBHEG_00765 or EGBHEG_16535

6. D-Fructose 6-phosphate:D-glyceraldehyde-3-phosphate glycolaldehyde transferase, EC 2.2.1.1
   D-fructose-6-phosphate + Glyceraldehyde3-phosphate <=> D-Xylulose5-phosphate + D-Erythrose4-phosphate  (cytosol)
   Genes: EGBHEG_03105 or EGBHEG_07880 or EGBHEG_07930 or EGBHEG_09055

7. Sedoheptulose-7-phosphate:D-glyceraldehyde-3-phosphate glycolaldehyde transferase, EC 2.2.1.1
   Glyceraldehyde3-phosphate + Sedoheptulose7-phosphate <=> ribose-5-phosphate + D-Xylulose5-phosphate  (cytosol)
   Genes: EGBHEG_03105 or EGBHEG_07880 or EGBHEG_07930 or EGBHEG_09055

8. sedoheptulose-7-phosphate:D-glyceraldehyde-3-phosphate glycolaldehydetransferase, EC 2.2.1.1
   ribose-5-phosphate + Aminofructose 6-phosphate <=> Sedoheptulose7-phosphate + Iminoerythrose 4-phosphate  (cytosol)
   Genes: EGBHEG_03105 or EGBHEG_07880 or EGBHEG_07930 or EGBHEG_09055

9. D-Sedoheptulose-7-phosphate:thiamin diphosphate glycolaldehydetransferase, EC 2.2.1.1
   TPP + Sedoheptulose7-phosphate <=> ribose-5-phosphate + 2-(1,2-Dihydroxyethyl)-TPP  (cytosol)
   Genes: EGBHEG_03105 or EGBHEG_07880 or EGBHEG_07930 or EGBHEG_09055

10. D-xylulose-5-phosphate:thiamin diphosphate glycolaldehydetransferase, EC 2.2.1.1
   TPP + D-Xylulose5-phosphate <=> Glyceraldehyde3-phosphate + 2-(1,2-Dihydroxyethyl)-TPP  (cytosol)
   Genes: EGBHEG_03105 or EGBHEG_07880 or EGBHEG_07930 or EGBHEG_09055

11. Sedoheptulose-7-phosphate:D-glyceraldehyde-3-phosphate glycolaldehyde transferase, EC 2.2.1.1
   Glyceraldehyde3-phosphate + Sedoheptulose7-phosphate <=> D-Xylulose5-phosphate + alpha-D-Ribose 5-phosphate  (cytosol)
   Genes: EGBHEG_03105 or EGBHEG_07880 or EGBHEG_07930 or EGBHEG_09055

12. beta-D-Fructose 6-phosphate:D-glyceraldehyde-3-phosphate glycolaldehyde transferase, EC 2.2.1.1
   Glyceraldehyde3-phosphate + 6-O-phosphonato-beta-D-fructofuranose <=> D-Xylulose5-phosphate + D-Erythrose4-phosphate  (cytosol)
   Genes: EGBHEG_03105 or EGBHEG_07880 or EGBHEG_07930 or EGBHEG_09055

13. sedoheptulose-7-phosphate:D-glyceraldehyde-3-phosphate glycolaldehydetransferase, EC 2.2.1.1
   Aminofructose 6-phosphate + alpha-D-Ribose 5-phosphate <=> Sedoheptulose7-phosphate + Iminoerythrose 4-phosphate  (cytosol)
   Genes: EGBHEG_03105 or EGBHEG_07880 or EGBHEG_07930 or EGBHEG_09055

14. D-Sedoheptulose-7-phosphate:thiamin diphosphate glycolaldehydetransferase, EC 2.2.1.1
   TPP + Sedoheptulose7-phosphate <=> 2-(1,2-Dihydroxyethyl)-TPP + alpha-D-Ribose 5-phosphate  (cytosol)
   Genes: EGBHEG_03105 or EGBHEG_07880 or EGBHEG_07930 or EGBHEG_09055

15. ATP:3-phospho-D-glycerate 1-phosphotransferase, EC 2.7.2.3
   ATP + 3-Phosphoglycerate <=> ADP + 1,3-Bisphospho-D-glycerate  (cytosol)
   Genes: EGBHEG_25935

16. D-Glyceraldehyde-3-phosphate:NADP+ oxidoreductase(phosphorylating), EC 1.2.1.13
   H+ + NADPH + 1,3-Bisphospho-D-glycerate => Phosphate + NADP + Glyceraldehyde3-phosphate  (cytosol)
   Genes: EGBHEG_25930

Genes: EGBHEG_07860, EGBHEG_25940, EGBHEG_25930, EGBHEG_03105, EGBHEG_07880, EGBHEG_07930, EGBHEG_09055, EGBHEG_00765, EGBHEG_16535, EGBHEG_25935

Subsystem: Calvin-Benson-Bassham cycle